# Sulfur cycle - Metarhizium robertsii
KEGG pathway maj01320
Organism: Metarhizium robertsii (Eukaryotes > Fungi > Ascomycetes > Sordariomycetes)
The steps and any description are KEGG's general ones. This genome's genes are matched to them by orthology.
Class: Pathway map

[Assimilatory sulfate reduction, sulfate => H2S (module M00176, partly present)]
1) Sulfate => Adenylyl sulfate. ATP + Sulfate <=> Diphosphate + Adenylyl sulfate (R00529, EC 2.7.7.4). Catalysed by sulfate adenylyltransferase: MAA_03734.
2) Adenylyl sulfate => 3'-Phosphoadenylyl sulfate. Reaction R00509. No gene is listed for this step.
3) 3'-Phosphoadenylyl sulfate => Sulfite. Thioredoxin + 3'-Phosphoadenylyl sulfate <=> Thioredoxin disulfide + Sulfite + Adenosine 3',5'-bisphosphate (R02021, EC 1.8.4.8). Catalysed by phosphoadenosine phosphosulfate reductase: MAA_09059.
4) Sulfite => Hydrogen sulfide. Hydrogen sulfide + 3 NADP+ + 3 H2O <=> Sulfite + 3 NADPH + 3 H+ (R00858, EC 1.8.1.2). Catalysed by sulfite reductase (NADPH) flavoprotein alpha-component: MAA_02261; sulfite reductase (NADPH) hemoprotein beta-component: MAA_02739.

[Further reactions]
Hydrogen sulfide => L-Cysteine. O-Acetyl-L-serine + Hydrogen sulfide <=> L-Cysteine + Acetate (R00897, EC 2.5.1.47). Catalysed by cysteine synthase: MAA_00671; O-acetylhomoserine/O-acetylserine sulfhydrylase: MAA_01833.
